One subsystem of 1316412.3 (emmamglass/PATHGENN), a genome-scale metabolic model of Streptococcus sp. HSISS3: 10 reactions and 8 genes.
The model file names no subsystems; reactions are grouped by the subsystem or pathway that their identifiers have in BiGG, VMH, KEGG or MetaCyc, so a group may be only a fragment of its pathway.
The model names genes by KEGG entries, such as sth:STH1670. These are probably homologs, not this organism's own genes.

reaction | equation | compartment | EC | gene rule | PMID
(E)-4-hydroxy-3-methylbut-2-en-1-yl diphosphate reductase | 1-Hydroxy-2-methyl-2-butenyl 4-diphosphate + NADH + H+ → DMAPP + H2O + NAD | cytosol | 1.17.1.2 | sth:STH1670 or piv:NCTC13079_00754 | -
Isopentenylpyrophosphate Isomerase | Isopentenyldiphosphate ⇌ DMAPP | cytosol | 5.3.3.2 | seqi:A6J79_05765 | -
(2E,6E)-farnesyl diphosphate synthetase | Isopentenyldiphosphate + DMAPP → PPi + H+ + Geranyldiphosphate | cytosol | 2.5.1.1 | ssr:SALIVB_1209 | -
(2E,6E)-farnesyl diphosphate synthase | Geranyldiphosphate + Isopentenyldiphosphate → Farnesyldiphosphate + PPi + H+ | cytosol | 2.5.1.10 | ssr:SALIVB_1209 | -
Trans,Trans-Farnesyl-Diphosphate:Isopentenyl-Diphosphate Farnesyltranstransferase | Isopentenyldiphosphate + Farnesyldiphosphate → Geranylgeranyl diphosphate + PPi + H+ | cytosol | 2.5.1.29 | ssr:SALIVB_1209 | -
(E)-4-hydroxy-3-methylbut-2-en-1-yl diphosphate reductase | NADPH + H+ + 1-Hydroxy-2-methyl-2-butenyl 4-diphosphate → Isopentenyldiphosphate + H2O + NADP | cytosol | 1.17.1.2 | sth:STH1670 or piv:NCTC13079_00754 | -
Di-Trans,Poly-Cis-Decaprenyl-Diphosphate:Isopentenyl-Diphosphate | trans,trans,cis-Geranylgeranyl diphosphate + 7 Isopentenyldiphosphate → Bactoprenyl diphosphate + 7 PPi + 7 H+ | cytosol | 2.5.1.31 | ssr:SALIVB_0215 | -
Hydroxymethylglutaryl-Coa Reductase | Mevalonic acid + 2 NAD + CoA ⇌ HMG-CoA + 2 NADH + 2 H+ | cytosol | 1.1.1.88 | stf:Ssal_01585 | -
Atp:(R)-5-Phosphomevalonate Phosphotransferase | 5-phosphomevalonate + ATP + H+ ⇌ ADP + 5-diphosphomevalonate | cytosol | 2.7.4.2 | stj:SALIVA_0566 | -
Atp:(R)-5-Diphosphomevalonate Carboxy-Lyase (Adding Atp; Isopentenyl-Diphosphate-Forming) | 5-diphosphomevalonate + ATP → Isopentenyldiphosphate + ADP + Phosphate + CO2 | cytosol | 4.1.1.33 | ssr:SALIVB_1532 | -

Subsystem: Terpenoid backbone biosynthesis